Exchange and demand reactions in an organism or community that the file does not name
Subsystem of 2025-01-21-gap-filled-all-independent (C-CoMP-STC/GEM-mit1002), a genome-scale metabolic model of an organism or community that the file does not name. It holds 77 reactions.

Boundary reactions, extracellular space, both ways: NH3; L-Tyrosine; Cu2+; Tetrathionate; O2; Carnitine; Zn2+; CO2; Glycerol; Thiamin; L-Proline; Adenine; Xylose; Pyridoxol; Pyruvate; L-Valine; Acetaldehyde; D-Lactate; Cl-; Folate; Phosphate; Calomide; D-Glucose; Ca2+; Ni2+; Vitamin B12; L-Leucine; L-Threonine; L-Alanine; Pb; PPi; Formate; Nicotinamide; Uridine; ABEE; Hg2+; Cd2+; Heme; Sulfate; Fumarate; L-Glutamate; BET; Acetate; Citrate; Riboflavin; Cytidine; Deoxycytidine; H+; Cbl; Nitrite; Co2+; Na+; Ethanol; Deoxyadenosine; Succinate; H2O; PAN; Enterobactin; H2; H2S; Guanosine; Choline; L-Homoserine; Inosine; Cys-Gly; K+; H2S2O3; Mn2+; Fe-enterochlin; Ala-Ala; fe3; Sulfite; Thymidine; L-Isoleucine; Mg.
Boundary reactions, cytosol, leaves the system: glycogen(n-1); Biomass.